2098.12 (emmamglass/ProbioticsAndWomensHealth): Pyruvate metabolism
Organism: Metamycoplasma hominis
3 reactions and 2 genes.
The model file names no subsystems; reactions are grouped by the subsystem or pathway that their identifiers have in BiGG, VMH, KEGG or MetaCyc, so a group may be only a fragment of its pathway.
Identifiers like bpsi:IX83_06805 are KEGG genes, often of other species, which seem to stand in for this genome's matching genes.

reaction | equation | compartment | EC | gene rule | PMID
rxn33079_c: Glyoxalase Ii | (R)-S-Lactoylglutathione + H2O <=> GSH + D-Lactate + H+ | cytosol | 3.1.2.6 | bpsi:IX83_06805 | -
rxn01667_c: NTP:pyruvate O2-phosphotransferase | NTP + Pyruvate <=> NDP + Phosphoenolpyruvate + H+ | cytosol | 2.7.1.40 | mhom:MLBD4_02460 | -
rxn00542_c: (S)-Lactate Acetaldehyde-Lyase (Formate-Forming) | L-Lactate <=> Formate + Acetaldehyde | cytosol | 4.1.2.36 | - | -

Genes: bpsi:IX83_06805, mhom:MLBD4_02460